Pathway: Ribosome - Francisella tularensis subsp. holarctica 425
KEGG pathway ftz03010
Organism: Francisella tularensis subsp. holarctica 425 (Prokaryotes > Bacteria > other Gammaproteobacteria > Francisella)
Derived from the reference map by orthology, which does not show that the pathway is active here.
Class: Genetic Information Processing > Translation

## Genes
  rpsA (CH68_2068): ribosomal protein S1 [K02945]
  rpsB (CH68_237): ribosomal protein S2 [K02967]
  rpsC (CH68_255): ribosomal protein S3 [K02982]
  rpsD (CH68_273): ribosomal protein S4 [K02986]
  rpsE (CH68_266): ribosomal protein S5 [K02988]
  rpsF (CH68_1098): ribosomal protein S6 [K02990]
  rpsG (CH68_246): ribosomal protein S7 [K02992]
  CH68_263: ribosomal S8 family protein [K02994]
  CH68_1284: ribosomal S9/S16 family protein [K02996]
  rpsJ (CH68_248): ribosomal protein S10 [K02946]
  rpsK (CH68_272): 30S ribosomal protein S11 [K02948]
  rpsL (CH68_245): ribosomal protein S12 [K02950]
  rpsM (CH68_271): 30S ribosomal protein S13 [K02952]
  CH68_262: ribosomal S14p/S29e family protein [K02954]
  rpsO (CH68_1666): ribosomal protein S15 [K02956]
  rpsP (CH68_1883): ribosomal protein S16 [K02959]
  rpsQ (CH68_258): 30S ribosomal protein S17 [K02961]
  rpsR (CH68_1099): ribosomal protein S18 [K02963]
  rpsS (CH68_253): ribosomal protein S19 [K02965]
  rpsT (CH68_63): ribosomal protein S20 [K02968]
  rpsU (CH68_490): ribosomal protein S21 [K02970]
  rpsU (CH68_1125): ribosomal protein S21 [K02970]
  rpsU (CH68_1472): ribosomal protein S21 [K02970]
  rplA (CH68_1892): ribosomal protein L1 [K02863]
  rplB (CH68_252): ribosomal protein L2 [K02886]
  rplC (CH68_249): 50S ribosomal protein L3 [K02906]
  rplD (CH68_250): 50S ribosomal protein L4 [K02926]
  CH68_261: ribosomal L5 family protein [K02931]
  rplF (CH68_264): ribosomal protein L6 [K02933]
  rplL (CH68_1890): ribosomal protein L7/L12 [K02935]
  rplI (CH68_1100): ribosomal protein L9 [K02939]
  CH68_1891: ribosomal L10 family protein [K02864]
  rplK (CH68_1893): ribosomal protein L11 [K02867]
  rplM (CH68_1285): ribosomal protein L13 [K02871]
  rplN (CH68_259): ribosomal protein L14 [K02874]
  rplO (CH68_268): ribosomal protein L15 [K02876]
  rplP (CH68_256): ribosomal protein L16 [K02878]
  rplQ (CH68_275): ribosomal protein L17 [K02879]
  rplR (CH68_265): ribosomal protein L18 [K02881]
  rplS (CH68_1880): ribosomal protein L19 [K02884]
  rplT (CH68_1525): ribosomal protein L20 [K02887]
  rplU (CH68_1581): ribosomal protein L21 [K02888]
  rplV (CH68_254): ribosomal protein L22 [K02890]
  rplW (CH68_251): 50S ribosomal protein L23 [K02892]
  rplX (CH68_260): ribosomal protein L24 [K02895]
  CH68_1019: ribosomal protein L25, Ctc-form [K02897]
  rpmA (CH68_1580): ribosomal protein L27 [K02899]
  rpmB (CH68_562): ribosomal protein L28 [K02902]
  rpmC (CH68_257): ribosomal protein L29 [K02904]
  rpmD (CH68_267): ribosomal protein L30 [K02907]
  rpmE (CH68_1411): ribosomal protein L31 [K02909]
  rpmF (CH68_1229): ribosomal protein L32 [K02911]
  rpmG (CH68_561): ribosomal protein L33 [K02913]
  rpmH (CH68_182): ribosomal protein L34 [K02914]
  rpmI (CH68_1526): ribosomal protein L35 [K02916]
  rpmJ (CH68_270): ribosomal protein L36 [K02919]
  CH68_121: 16S ribosomal RNA [K01977]
  CH68_474: 16S ribosomal RNA [K01977]
  CH68_1263: 16S ribosomal RNA [K01977]
  CH68_124: 23S ribosomal RNA [K01980]
  CH68_1266: 23S ribosomal RNA [K01980]
  CH68_477: 23S ribosomal RNA [K01980]
  CH68_125: 5S ribosomal RNA [K01985]
  CH68_1267: 5S ribosomal RNA [K01985]
  CH68_478: 5S ribosomal RNA [K01985]
  CH68_508: 5S ribosomal RNA [K01985]
